Folate biosynthesis in Ammonifex degensii KC4
Subsystem of KBase model GCF_000024605.1, a genome-scale metabolic model of Ammonifex degensii KC4. It holds 13 reactions and 6 genes.
The model file names no subsystems; reactions are grouped by the subsystem or pathway that their identifiers have in BiGG, VMH, KEGG or MetaCyc, so a group may be only a fragment of its pathway.

- L-Glutamine + Chorismate <=> L-Glutamate + ADC in the cytosol. chorismate:L-glutamine aminotransferase (EC 2.6.1.85), encoded by ADEG_RS05860 or ADEG_RS01960.
- ATP + L-Glutamate + Dihydropteroate => ADP + Phosphate + H+ + Dihydrofolate in the cytosol. 7,8-dihydropteroate:L-glutamate ligase (ADP-forming) (EC 6.3.2.12, 6.3.2.17), encoded by ADEG_RS01490.
- ATP + L-Glutamate + Tetrahydrofolate => ADP + Phosphate + H+ + THF-L-glutamate in the cytosol. Tetrahydrofolate:L-glutamate gamma-ligase (ADP-forming) (EC 6.3.2.17), encoded by ADEG_RS01490.
- ADC => Pyruvate + H+ + ABEE in the cytosol. 4-amino-4-deoxychorismate pyruvate-lyase (EC 4.1.3.38), no gene assigned.
- ABEE + 2-Amino-4-hydroxy-6-hydroxymethyl-7-8-dihydropteridinediphosphate => PPi + H+ + Dihydropteroate in the cytosol. 2-amino-4-hydroxy-6-hydroxymethyl-7,8-dihydropteridine-diphosphate:4-aminobenzoate 2-amino-4-hydroxydihydropteridine-6-methenyltransferase (EC 2.5.1.15), encoded by ADEG_RS09505.
- ABEE + 6-hydroxymethyl dihydropterin <=> H2O + Dihydropteroate in the cytosol. 2-amino-4-hydroxy-6-hydroxymethyl-7,8-dihydropteridine:4-aminobenzoate 2-amino-4-hydroxydihydropteridine-6-methenyltransferase (EC 2.5.1.15), encoded by ADEG_RS09505.
- H2O + GTP => Formamidopyrimidine nucleoside triphosphate in the cytosol. GTP 8,9-hydrolase (EC 3.5.4.16), encoded by ADEG_RS03010.
- H2O + Formamidopyrimidine nucleoside triphosphate <=> Formate + H+ + 2,5-Diaminopyrimidine nucleoside triphosphate in the cytosol. formamidopyrimidine nucleoside triphosphate amidohydrolase (EC 3.5.4.16), encoded by ADEG_RS03010.
- 2,5-Diaminopyrimidine nucleoside triphosphate <=> 2,5-Diamino-6-(5'-triphosphoryl-3',4'-trihydroxy-2'-oxopentyl)- amino-4-oxopyrimidine in the cytosol. 2,5-Diaminopyrimidine nucleoside triphosphate mutase (EC 3.5.4.16), encoded by ADEG_RS03010.
- 2,5-Diamino-6-(5'-triphosphoryl-3',4'-trihydroxy-2'-oxopentyl)- amino-4-oxopyrimidine => H2O + 7,8-Dihydroneopterin 3'-triphosphate in the cytosol. 2-Amino-4-hydroxy-6-(erythro-1,2,3-trihydroxypropyl) dihydropteridine triphosphate hydrolase (EC 3.5.4.16), encoded by ADEG_RS03010.
- 3 H2O + 7,8-Dihydroneopterin 3'-triphosphate => 3 Phosphate + 3 H+ + Dihydroneopterin in the cytosol. 2-Amino-4-hydroxy-6-(erythro-1,2,3-trihydroxypropyl) dihydropteridine triphosphate phosphohydrolase (alkaline optimum) (EC 3.1.3.1), no gene assigned.
- Dihydroneopterin <=> Glycolaldehyde + 6-hydroxymethyl dihydropterin in the cytosol. 2-amino-4-hydroxy-6-(D-erythro-1,2,3-trihydroxypropyl)-7,8-dihydropteridine glycolaldehyde-lyase (EC 4.1.2.25), encoded by ADEG_RS09500.
- ATP + 6-hydroxymethyl dihydropterin <=> AMP + H+ + 2-Amino-4-hydroxy-6-hydroxymethyl-7-8-dihydropteridinediphosphate in the cytosol. ATP:2-amino-4-hydroxy-6-hydroxymethyl-7,8-dihydropteridine 6'-pyrophosphotransferase (EC 2.7.6.3), encoded by ADEG_RS09500.

Genes: ADEG_RS09505, ADEG_RS09500, ADEG_RS03010, ADEG_RS05860, ADEG_RS01960, ADEG_RS01490